One subsystem of AGORA2 Collinsella aerofaciens ATCC 25986, a genome-scale metabolic model of Collinsella aerofaciens ATCC 25986, version 2.01: 18 reactions and 5 genes.

reaction | equation | compartment | EC | gene rule | PMID
Hydrolysis of L-alanyl-L-aspartate | L-alanyl-L-aspartate + H2O <=> L-alanine + L-aspartate | cytosol | 3.4.11.23 | 411903.6.peg.1182 or (411903.6.peg.150 and 411903.6.peg.913) or 411903.6.peg.64 or 411903.6.peg.837 | -
Hydrolysis of L-alanyl-L-glutamine | L-alanyl-L-glutamine + H2O <=> L-alanine + L-glutamine | cytosol | 3.4.11.23 | 411903.6.peg.1182 or (411903.6.peg.150 and 411903.6.peg.913) or 411903.6.peg.64 or 411903.6.peg.837 | -
Hydrolysis of L-alanyl-L-glutamate | L-alanyl-L-glutamate + H2O <=> L-alanine + L-glutamate | cytosol | 3.4.11.23 | 411903.6.peg.1182 or (411903.6.peg.150 and 411903.6.peg.913) or 411903.6.peg.64 or 411903.6.peg.837 | -
Hydrolysis of L-alanylglycine | L-alanylglycine + H2O <=> L-alanine + Glycine | cytosol | 3.4.11.23 | 411903.6.peg.1182 or (411903.6.peg.150 and 411903.6.peg.913) or 411903.6.peg.64 or 411903.6.peg.837 | -
Hydrolysis of L-alanyl-L-histidine | L-alanyl-L-histidine + H2O <=> L-alanine + L-histidine | cytosol | 3.4.11.23 | 411903.6.peg.1182 or (411903.6.peg.150 and 411903.6.peg.913) or 411903.6.peg.64 or 411903.6.peg.837 | -
Hydrolysis of L-alanyl-L-leucine | L-alanyl-L-leucine + H2O <=> L-alanine + L-leucine | cytosol | 3.4.11.23 | 411903.6.peg.1182 or (411903.6.peg.150 and 411903.6.peg.913) or 411903.6.peg.64 or 411903.6.peg.837 | -
Hydrolysis of L-alanyl-L-threonine | L-alanyl-L-threonine + H2O <=> L-alanine + L-threonine | cytosol | 3.4.11.23 | 411903.6.peg.1182 or (411903.6.peg.150 and 411903.6.peg.913) or 411903.6.peg.64 or 411903.6.peg.837 | -
Hydrolysis of L-methionyl-L-alanine | H2O + L-methionyl-L-alanine <=> L-alanine + L-methionine | cytosol | 3.4.11.23 | 411903.6.peg.1182 or (411903.6.peg.150 and 411903.6.peg.913) or 411903.6.peg.64 or 411903.6.peg.837 | -
Hydrolysis of Glycyl-L-methionine | Glycyl-L-methionine + H2O <=> Glycine + L-methionine | cytosol | 3.4.11.23 | 411903.6.peg.1182 or (411903.6.peg.150 and 411903.6.peg.913) or 411903.6.peg.64 or 411903.6.peg.837 | -
Hydrolysis of Glycyl-L-asparagine | Glycyl-L-asparagine + H2O <=> L-asparagine + Glycine | cytosol | 3.4.11.23 | 411903.6.peg.1182 or (411903.6.peg.150 and 411903.6.peg.913) or 411903.6.peg.64 or 411903.6.peg.837 | -
Hydrolysis of Glycyl-L-aspartate | Glycyl-L-aspartate + H2O <=> L-aspartate + Glycine | cytosol | 3.4.11.23 | 411903.6.peg.1182 or (411903.6.peg.150 and 411903.6.peg.913) or 411903.6.peg.64 or 411903.6.peg.837 | -
Hydrolysis of Glycyl-L-glutamine | Glycyl-L-glutamine + H2O <=> L-glutamine + Glycine | cytosol | 3.4.11.23 | 411903.6.peg.1182 or (411903.6.peg.150 and 411903.6.peg.913) or 411903.6.peg.64 or 411903.6.peg.837 | -
Hydrolysis of Glycyl-L-glutamate | Glycyl-L-glutamate + H2O <=> L-glutamate + Glycine | cytosol | 3.4.11.23 | 411903.6.peg.1182 or (411903.6.peg.150 and 411903.6.peg.913) or 411903.6.peg.64 or 411903.6.peg.837 | -
Hydrolysis of Glycylleucine | Glycylleucine + H2O <=> Glycine + L-leucine | cytosol | 3.4.11.2 | 411903.6.peg.1182 or (411903.6.peg.150 and 411903.6.peg.913) or 411903.6.peg.64 or 411903.6.peg.837 | -
Hydrolysis of Glycylphenylalanine | Glycylphenylalanine + H2O <=> Glycine + L-phenylalanine | cytosol | 3.4.11.2 | 411903.6.peg.1182 or (411903.6.peg.150 and 411903.6.peg.913) or 411903.6.peg.64 or 411903.6.peg.837 | -
Hydrolysis of Prolylglycine | Glycylproline + H2O <=> Glycine + L-proline | cytosol | 3.4.13.18 | 411903.6.peg.1182 or (411903.6.peg.150 and 411903.6.peg.913) or 411903.6.peg.64 or 411903.6.peg.837 | -
Hydrolysis of Glycyl-L-tyrosine | Glycyl-L-tyrosine + H2O <=> Glycine + L-tyrosine | cytosol | 3.4.11.23 | 411903.6.peg.1182 or (411903.6.peg.150 and 411903.6.peg.913) or 411903.6.peg.64 or 411903.6.peg.837 | -
Gly-Cys aminopeptidase | Gly-Cys + H2O => L-cysteine + Glycine | cytosol | - | 411903.6.peg.1182 or (411903.6.peg.150 and 411903.6.peg.913) or 411903.6.peg.64 or 411903.6.peg.837 | -

Subsystem: Peptide metabolism